One subsystem of Path2Models BMID000000141418, a genome-scale metabolic model of Dehalococcoides ethenogenes (strain 195): 1 reaction and 1 gene.
The model assigns no subsystems; reactions are grouped by the KEGG pathway of their KEGG reaction, so a group may be only a fragment of its pathway. Arrows are two-way because the pipeline did not curate directions.

- H2O + Benzoyl phosphate <-> 2 H(+) + benzoate + phosphate in the intracellular. Benzoyl phosphate phosphohydrolase (EC 3.6.1.7), encoded by DET_RS05315. KEGG R01421.

Subsystem: Aminobenzoate degradation